Salmonella enterica serotype O:54 O antigen biosynthesis in an organism or community that the file does not name
Subsystem of SRR22360830_bin.16 (ParkinsonLab/Chicken_microbiome), a genome-scale metabolic model of an organism or community that the file does not name. It holds 4 reactions and 2 genes.

1. UDP-N-acetyl-D-glucosamine 2-epimerase (rxn00292_c0), EC 5.1.3.14
   H2O + UDP-N-acetylglucosamine → UDP + N-Acetyl-D-mannosamine  (cytosol)
   Genes: k141_20415_3972_2833

2. UDP-N-acetyl-D-glucosamine 2-epimerase (rxn00297_c0), EC 5.1.3.14
   UDP-N-acetylglucosamine ⇌ UDP-N-acetyl-D-mannosamine  (cytosol)
   Genes: k141_20415_3972_2833

3. N-acetyl-D-mannosamine N-acetylmannosaminohydrolase (rxn01953_c0), EC 5.1.3.14
   H2O + UDP-N-acetyl-D-mannosamine → UDP + N-Acetyl-D-mannosamine  (cytosol)
   Genes: k141_20415_3972_2833

4. UDP-N-acetyl-D-glucosamine:undecaprenyl-phosphate N-acetyl-D-glucosamine phosphotransferase (rxn08040_c0), EC 2.7.8.33
   UDP-N-acetylglucosamine + Undecaprenylphosphate ⇌ UMP + Undecaprenyl diphospho N-acetyl-glucosamine  (cytosol)
   Genes: k141_20415_5039_4041